# Biosynthesis of secondary metabolites - Streptomyces caniscabiei (part 2 of 3)
KEGG pathway scae01110
Organism: Streptomyces caniscabiei (Prokaryotes > Bacteria > Actinomycetota > Streptomyces)
Genes are placed on KEGG's reference pathway by orthology. The organism may not use every step.

Ergothioneine biosynthesis, bacteria, histidine => ergothioneine (module M01062, partly present):
2. New starting compound: L-Histidine => Hercynine. L-Histidine + 3 S-Adenosyl-L-methionine + H+ <=> Hercynine + 3 S-Adenosyl-L-homocysteine (R01169, EC 2.1.1.44). Catalysed by L-histidine Nalpha-methyltransferase: egtD (IHE65_04815).
3. gamma-L-Glutamyl-L-cysteine + Hercynine => gamma-L-Glutamyl-S-(hercyn-2-yl)-L-cysteine S-oxide. Hercynine + gamma-L-Glutamyl-L-cysteine + Oxygen <=> gamma-L-Glutamyl-S-(hercyn-2-yl)-L-cysteine S-oxide + H2O (R11013, EC 1.14.99.50). Catalysed by gamma-glutamyl hercynylcysteine S-oxide synthase: egtB (IHE65_04805).
4. gamma-L-Glutamyl-S-(hercyn-2-yl)-L-cysteine S-oxide => S-(Hercyn-2-yl)-L-cysteine S-oxide. gamma-L-Glutamyl-S-(hercyn-2-yl)-L-cysteine S-oxide + H2O <=> S-(Hercyn-2-yl)-L-cysteine S-oxide + L-Glutamate (R11021, EC 3.5.1.118). Catalysed by gamma-glutamyl hercynylcysteine S-oxide hydrolase: egtC (IHE65_04810).
5. S-(Hercyn-2-yl)-L-cysteine S-oxide => Ergothioneine. Reaction R11023. No gene is listed for this step.

Grixazone biosynthesis, aspartate 4-semialdehyde => grixazone B (module M00905, partly present):
1. L-Aspartate 4-semialdehyde => 2-Amino-4,5-dihydroxy-6-oxo-7-(phosphooxy)heptanoate. 2-Amino-4,5-dihydroxy-6-oxo-7-(phosphooxy)heptanoate <=> Glycerone phosphate + L-Aspartate 4-semialdehyde (R10673, EC 4.1.2.56). Catalysed by 2-amino-4,5-dihydroxy-6-oxo-7-(phosphooxy)heptanoate synthase: IHE65_08585, IHE65_34340.
2. 2-Amino-4,5-dihydroxy-6-oxo-7-(phosphooxy)heptanoate <=> 3-Amino-4-hydroxybenzoate. 2-Amino-4,5-dihydroxy-6-oxo-7-(phosphooxy)heptanoate <=> 3-Amino-4-hydroxybenzoate + Orthophosphate + 2 H2O (R10469, EC 4.1.99.20). Catalysed by 3-amino-4-hydroxybenzoic acid synthase: griH (IHE65_08590), IHE65_34335.
3. 3-Amino-4-hydroxybenzoate <=> Grixazone B. Reaction R10720. No gene is listed for this step.

Zeaxanthin biosynthesis, lycopene => beta-carotene => zeaxanthin (module M01045, partly present):
1. Lycopene <=> gamma-Carotene (R05341, EC 5.5.1.19). Catalysed by lycopene beta-cyclase: IHE65_02010.
2. gamma-Carotene <=> beta-Carotene (R03824, EC 5.5.1.19). Catalysed by lycopene beta-cyclase: IHE65_02010.
3. beta-Carotene <=> beta-Cryptoxanthin. Reaction R07558. No gene is listed for this step.
4. beta-Cryptoxanthin <=> Zeaxanthin. Reaction R07559. No gene is listed for this step.

Further reactions:
  7,9,12-Octaketide intermediate 3 <=> Octaketide bicyclic intermediate. 7,9,12-Octaketide intermediate 3 <=> Octaketide bicyclic intermediate + H2O (R09305, EC 4.-.-.-). Catalysed by cyclase: IHE65_35900.
  3-Oxo-OPC8-CoA <=> OPC6-CoA. OPC6-CoA + Acetyl-CoA <=> CoA + 3-Oxo-OPC8-CoA (R07891, EC 2.3.1.16). Catalysed by acetyl-CoA acyltransferase: IHE65_10355, IHE65_37905.
  3-Oxo-OPC6-CoA <=> OPC4-CoA. OPC4-CoA + Acetyl-CoA <=> CoA + 3-Oxo-OPC6-CoA (R07895, EC 2.3.1.16). Catalysed by acetyl-CoA acyltransferase: IHE65_10355, IHE65_37905.
  3-Oxo-OPC4-CoA <=> (+)-7-Isojasmonic acid CoA. (+)-7-Isojasmonic acid CoA + Acetyl-CoA <=> CoA + 3-Oxo-OPC4-CoA (R07899, EC 2.3.1.16). Catalysed by acetyl-CoA acyltransferase: IHE65_10355, IHE65_37905.
  Acetyl-CoA <=> Acetoacetyl-CoA. 2 Acetyl-CoA <=> CoA + Acetoacetyl-CoA (R00238, EC 2.3.1.16, 2.3.1.9). Catalysed by acetyl-CoA C-acetyltransferase: IHE65_01145, IHE65_05870, IHE65_13360, IHE65_26870, IHE65_31790, IHE65_33720, IHE65_42695; acetyl-CoA acyltransferase: IHE65_10355, IHE65_37905.
  trans-Anhydromevalonate 5-phosphate <=> Isopentenyl phosphate. trans-Anhydromevalonate 5-phosphate <=> Isopentenyl phosphate + CO2 (R12895, EC 4.1.1.126). Catalysed by flavin prenyltransferase: IHE65_18325.
  Chorismate <=> 2-Amino-2-deoxyisochorismate. 2-Amino-2-deoxyisochorismate + L-Glutamate <=> Chorismate + L-Glutamine (R08956, EC 2.6.1.86). Catalysed by 2-amino-4-deoxychorismate synthase: IHE65_08530, IHE65_33200.
  2-Amino-2-deoxyisochorismate <=> (5S,6S)-6-Amino-5-hydroxycyclohexa-1,3-diene-1-carboxylate. 2-Amino-2-deoxyisochorismate + H2O <=> (5S,6S)-6-Amino-5-hydroxycyclohexa-1,3-diene-1-carboxylate + Pyruvate (R11463, EC 3.3.2.15). Catalysed by trans-2,3-dihydro-3-hydroxyanthranilic acid synthase: IHE65_08535.
  2-Phosphoglycolate <=> Glycolate. 2-Phosphoglycolate + H2O <=> Glycolate + Orthophosphate (R01334, EC 3.1.3.18). Catalysed by phosphoglycolate phosphatase: IHE65_24915.
  Glycolate + Oxygen <=> Glyoxylate + Hydrogen peroxide (R00475, EC 1.1.3.15). Catalysed by glycolate dehydrogenase FAD-linked subunit: IHE65_27710.
  Hydrogen peroxide <=> Oxygen. 2 Hydrogen peroxide <=> Oxygen + 2 H2O (R00009, EC 1.11.1.6). Catalysed by catalase: IHE65_07735.
  Glyoxylate + L-Glutamate <=> 2-Oxoglutarate + Glycine. Glycine + 2-Oxoglutarate <=> Glyoxylate + L-Glutamate (R00372, EC 2.6.1.-). Catalysed by 2-aminoadipate transaminase: IHE65_18640.
  Glycine <=> L-Serine. 5,10-Methylenetetrahydrofolate + Glycine + H2O <=> Tetrahydrofolate + L-Serine (R00945, EC 2.1.2.1). Catalysed by glycine hydroxymethyltransferase: IHE65_02295, IHE65_12890, IHE65_13560, IHE65_16800.
  Glycine <=> Ammonia. Glycine + Tetrahydrofolate + NAD+ <=> 5,10-Methylenetetrahydrofolate + Ammonia + CO2 + NADH + H+ (R01221, EC 1.4.1.27). Catalysed by glycine cleavage system P protein (glycine dehydrogenase): gcvP (IHE65_37665); dihydrolipoyl dehydrogenase: lpdA (IHE65_01460), lpdA (IHE65_32855); glycine cleavage system T protein (aminomethyltransferase): gcvT (IHE65_12880); glycine cleavage system H protein: gcvH (IHE65_12885).
  Demethylmenaquinol <=> Menaquinol. Demethylmenaquinol + S-Adenosyl-L-methionine <=> Menaquinol + S-Adenosyl-L-homocysteine (R09736, EC 2.1.1.163). Catalysed by demethylmenaquinone methyltransferase / 2-methoxy-6-polyprenyl-1,4-benzoquinol methylase: IHE65_18220.
  4-Hydroxybenzoate + all-trans-Polyprenyl diphosphate <=> 4-Hydroxy-3-polyprenylbenzoate. all-trans-Polyprenyl diphosphate + 4-Hydroxybenzoate <=> 4-Hydroxy-3-polyprenylbenzoate + Diphosphate (R05000, EC 2.5.1.39). Catalysed by 4-hydroxybenzoate polyprenyltransferase: IHE65_18335.
  4-Hydroxy-3-polyprenylbenzoate <=> 2-Polyprenylphenol. 2-Polyprenylphenol + CO2 <=> 4-Hydroxy-3-polyprenylbenzoate (R04985, EC 4.1.1.98). Catalysed by 4-hydroxy-3-polyprenylbenzoate decarboxylase: IHE65_18340; flavin prenyltransferase: IHE65_18325.
  2-Methoxy-6-all-trans-polyprenyl-1,4-benzoquinol <=> 5-Methoxy-2-methyl-3-(all-trans-polyprenyl)benzene-1,4-diol. S-Adenosyl-L-methionine + 2-Methoxy-6-all-trans-polyprenyl-1,4-benzoquinol <=> S-Adenosyl-L-homocysteine + 5-Methoxy-2-methyl-3-(all-trans-polyprenyl)benzene-1,4-diol (R09737, EC 2.1.1.201). Catalysed by demethylmenaquinone methyltransferase / 2-methoxy-6-polyprenyl-1,4-benzoquinol methylase: IHE65_18220.
  Pretetramid <=> 6-Methylpretetramide. S-Adenosyl-L-methionine + Pretetramid <=> S-Adenosyl-L-homocysteine + 6-Methylpretetramide (R09189, EC 2.1.1.-). Catalysed by C-methyltransferase: IHE65_21365.
  D-Fructose 6-phosphate <=> D-Mannose 6-phosphate. D-Mannose 6-phosphate <=> D-Fructose 6-phosphate (R00772, EC 5.3.1.8). Catalysed by mannose-6-phosphate isomerase: manA (IHE65_27165).
  D-Mannose 6-phosphate <=> D-Mannose 1-phosphate (R01818, EC 5.4.2.8). Catalysed by phosphomannomutase: IHE65_16370, IHE65_27150; mannose-1-phosphate guanylyltransferase / phosphomannomutase: IHE65_37615.
  D-Mannose 1-phosphate <=> GDP-mannose. GTP + D-Mannose 1-phosphate <=> Diphosphate + GDP-mannose (R00885, EC 2.7.7.13). Catalysed by mannose-1-phosphate guanylyltransferase: IHE65_27095; mannose-1-phosphate guanylyltransferase / phosphomannomutase: IHE65_37615.
  L-Galactose <=> L-Galactono-1,4-lactone. L-Galactose + NAD+ <=> L-Galactono-1,4-lactone + NADH + H+ (R07675, EC 1.1.1.122). Catalysed by D-threo-aldose 1-dehydrogenase: IHE65_04525, IHE65_42195.
  trans,trans-Farnesyl diphosphate <=> Pentalenene. trans,trans-Farnesyl diphosphate <=> Pentalenene + Diphosphate (R02305, EC 4.2.3.7). Catalysed by pentalenene synthase: IHE65_36335.
  Anthranilate <=> Anthraniloyl-CoA. ATP + Anthranilate + CoA <=> AMP + Diphosphate + Anthraniloyl-CoA (R00982, EC 6.2.1.32). Catalysed by 2-aminobenzoate-CoA ligase: IHE65_10655.
  Anthraniloyl-CoA <=> 2-Methylquinolin-4-ol. Anthraniloyl-CoA + 2 Malonyl-CoA <=> 2-Methylquinolin-4-ol + 3 CO2 + 3 CoA (R12049, EC 2.3.1.-). Catalysed by acyl carrier protein: IHE65_04265, IHE65_31465, IHE65_34325.
  Indoleglycerol phosphate <=> Indole. Indoleglycerol phosphate <=> Indole + D-Glyceraldehyde 3-phosphate (R02340, EC 4.2.1.20). Catalysed by tryptophan synthase alpha chain: trpA; tryptophan synthase beta chain: trpB.
  L-Methionine <=> S-Adenosyl-L-methionine. Orthophosphate + Diphosphate + S-Adenosyl-L-methionine <=> ATP + L-Methionine + H2O (R00177, EC 2.5.1.6). Catalysed by S-adenosylmethionine synthetase: metK (IHE65_37160).
  Protomycinolide IV <=> Mycinamicin VIII. dTDP-D-desosamine + Protomycinolide IV <=> Mycinamicin VIII + dTDP (R10876, EC 2.4.1.-). Catalysed by protomycinolide IV desosaminyltransferase: IHE65_08825, IHE65_08940.
  L-4-Hydroxyphenylglycine + L-Arginine + L-Serine <=> Nocardicin G. 5 ATP + 3 L-4-Hydroxyphenylglycine + L-Arginine + L-Serine + H2O <=> 5 AMP + 5 Diphosphate + Nocardicin G + L-4-Hydroxyphenylglycyl-L-arginine (R10880). Catalysed by MbtH protein: IHE65_14890, IHE65_39925, IHE65_43035.
  O-Phospho-L-serine <=> N-[(2S)-2-Amino-2-carboxyethyl]-L-glutamate. O-Phospho-L-serine + L-Glutamate <=> N-[(2S)-2-Amino-2-carboxyethyl]-L-glutamate + Orthophosphate (R11705, EC 2.5.1.140). Catalysed by N-(2-amino-2-carboxyethyl)-L-glutamate synthase: sbnA (IHE65_09695), sbnA (IHE65_28075).
  Octaketide bicyclic intermediate <=> (S)-Chiral alcohol. Octaketide bicyclic intermediate + NADPH + H+ <=> (S)-Chiral alcohol + NADP+ (R09306, EC 1.1.1.-). Catalysed by ketoreductase RED1: IHE65_44640.
  (S)-Chiral alcohol <=> (S)-Hemiketal (R09307). Catalysed by ketoreductase RED1: IHE65_44640.
  (S)-Hemiketal <=> (S)-DNPA. (S)-Hemiketal <=> (S)-DNPA + H2O (R09308, EC 4.2.1.-). Catalysed by ketoreductase RED1: IHE65_44640.
  L-Aspartate <=> (2S)-2-Nitrobutanedioate. L-Aspartate + 3 NADPH + 3 H+ + 3 Oxygen <=> (2S)-2-Nitrobutanedioate + 3 NADP+ + 4 H2O (R12907, EC 1.14.13.248). Catalysed by L-aspartate N-monooxygenase (nitrosuccinate-forming): IHE65_31685.
  2-Hydroxy-5-methyl-1-naphthoate <=> 2,7-Dihydroxy-5-methyl-1-naphthoate. 2-Hydroxy-5-methyl-1-naphthoate + 2 Reduced ferredoxin + 2 H+ + Oxygen <=> 2,7-Dihydroxy-5-methyl-1-naphthoate + 2 Oxidized ferredoxin + H2O (R10796, EC 1.14.15.31). Catalysed by 2-hydroxy-5-methyl-1-naphthoate 7-hydroxylase: IHE65_09950, IHE65_15050.
  dTDP-3-amino-3,4,6-trideoxy-D-glucose <=> dTDP-D-desosamine. dTDP-3-amino-3,4,6-trideoxy-D-glucose + 2 S-Adenosyl-L-methionine <=> dTDP-D-desosamine + 2 S-Adenosyl-L-homocysteine (R06427, EC 2.1.1.234). Catalysed by dTDP-3-amino-3,4,6-trideoxy-alpha-D-glucopyranose N,N-dimethyltransferase: IHE65_08900.
  Cyclooctat-9-ene-5,7-diol <=> Cyclooctatin. Cyclooctat-9-ene-5,7-diol + Reduced acceptor + Oxygen <=> Cyclooctatin + Acceptor + H2O (R12178, EC 1.14.99.62). Catalysed by cyclooctatin synthase: IHE65_00210.
  delta-Carotene <=> alpha-Carotene (R06962, EC 5.5.1.19). Catalysed by lycopene beta-cyclase: IHE65_02010.
  Fe-coproporphyrin III <=> Heme. Fe-coproporphyrin III + 2 Hydrogen peroxide <=> Heme + 2 CO2 + 4 H2O (R11522, EC 1.3.98.5). Catalysed by hydrogen peroxide-dependent heme synthase: IHE65_10280.
  L-Arogenate <=> L-Phenylalanine. L-Arogenate <=> L-Phenylalanine + H2O + CO2 (R00691, EC 4.2.1.51). Catalysed by prephenate dehydratase: pheA.
  O-Acetyl-L-serine + Hydrogen sulfide <=> L-Cysteine. O-Acetyl-L-serine + Hydrogen sulfide <=> L-Cysteine + Acetate (R00897, EC 2.5.1.47). Catalysed by cysteine synthase: IHE65_41430.
  3-Dehydroshikimate <=> 3,4-Dihydroxybenzoate. 3-Dehydroshikimate <=> 3,4-Dihydroxybenzoate + H2O (R01627, EC 4.2.1.118). Catalysed by 3-dehydroshikimate dehydratase: IHE65_06335.
  L-Lysine <=> Cadaverine. L-Lysine <=> Cadaverine + CO2 (R00462, EC 4.1.1.18). Catalysed by lysine decarboxylase: desA (IHE65_28455).
  Cadaverine => N-Hydroxycadaverine. Cadaverine + FADH2 + Oxygen <=> N-Hydroxycadaverine + FAD + H2O (R13598, EC 1.14.13.-). Catalysed by putrescine/cadaverine/1,3-diaminopropane N-hydroxylase: IHE65_28450, IHE65_33780.
  trans,trans-Farnesyl diphosphate <=> di-trans,poly-cis-Undecaprenyl diphosphate. trans,trans-Farnesyl diphosphate + 8 Isopentenyl diphosphate <=> di-trans,poly-cis-Undecaprenyl diphosphate + 8 Diphosphate (R06447, EC 2.5.1.31). Catalysed by undecaprenyl diphosphate synthase: IHE65_30450.
  trans,trans-Farnesyl diphosphate <=> (1E,4S,5E,7R)-Germacra-1(10),5-dien-11-ol. trans,trans-Farnesyl diphosphate + H2O <=> (1E,4S,5E,7R)-Germacra-1(10),5-dien-11-ol + Diphosphate (R07647, EC 4.2.3.22). Catalysed by germacradienol/geosmin synthase: IHE65_09900.
  (1E,4S,5E,7R)-Germacra-1(10),5-dien-11-ol <=> Geosmin. (1E,4S,5E,7R)-Germacra-1(10),5-dien-11-ol + H2O <=> Geosmin + Acetone (R09487, EC 4.1.99.16). Catalysed by germacradienol/geosmin synthase: IHE65_09900.
  Acyl-carrier protein + Malonyl-CoA <=> Malonyl-[acyl-carrier protein]. Malonyl-CoA + Acyl-carrier protein <=> CoA + Malonyl-[acyl-carrier protein] (R01626, EC 2.3.1.39). Catalysed by [acyl-carrier-protein] S-malonyltransferase: IHE65_31475, IHE65_38805.
  Ultra-long-chain mono-unsaturated trans-2-enoyl-[acyl-carrier protein] <=> Ultra-long-chain mono-unsaturated acyl-[acyl-carrier protein]. Ultra-long-chain mono-unsaturated acyl-[acyl-carrier protein] + NAD+ <=> Ultra-long-chain mono-unsaturated trans-2-enoyl-[acyl-carrier protein] + NADH + H+ (R13269, EC 1.3.1.118). Catalysed by meromycolic acid enoyl-[acyl-carrier protein] reductase: fabI (IHE65_35145).
  Ultra-long-chain di-unsaturated trans-2-enoyl-[acyl-carrier protein] <=> Ultra-long-chain di-unsaturated acyl-[acyl-carrier protein]. Ultra-long-chain di-unsaturated acyl-[acyl-carrier protein] + NAD+ <=> Ultra-long-chain di-unsaturated trans-2-enoyl-[acyl-carrier protein] + NADH + H+ (R13273, EC 1.3.1.118). Catalysed by meromycolic acid enoyl-[acyl-carrier protein] reductase: fabI.
  Acetyl-CoA <=> Malonyl-CoA. ATP + Acetyl-CoA + HCO3- <=> ADP + Orthophosphate + Malonyl-CoA (R00742, EC 6.4.1.2). Catalysed by acetyl-CoA/propionyl-CoA/long-chain acyl-CoA carboxylase, biotin carboxylase, biotin carboxyl carrier protein: IHE65_16340.
  Acetaldehyde <=> Acetate. Acetaldehyde + NAD+ + H2O <=> Acetate + NADH + H+ (R00710, EC 1.2.1.3). Catalysed by aldehyde dehydrogenase (NAD+): IHE65_00430, IHE65_04100, IHE65_16390, IHE65_19125, IHE65_31875, IHE65_35795.
  Acetate <=> Acetyl-CoA. ATP + Acetate + CoA <=> AMP + Diphosphate + Acetyl-CoA (R00235, EC 6.2.1.1). Catalysed by acetyl-CoA synthetase: IHE65_08630, acs (IHE65_19545), IHE65_41010.
  Propanoyl-CoA + Acetyl-CoA <=> 2-Methylacetoacetyl-CoA. Propanoyl-CoA + Acetyl-CoA <=> CoA + 2-Methylacetoacetyl-CoA (R00927, EC 2.3.1.16). Catalysed by acetyl-CoA acyltransferase: IHE65_10355, IHE65_37905.
  cis-beta-D-Glucosyl-2-hydroxycinnamate <=> cis-2-Hydroxycinnamate. cis-beta-D-Glucosyl-2-hydroxycinnamate + H2O <=> cis-2-Hydroxycinnamate + D-Glucose (R04998, EC 3.2.1.21). Catalysed by beta-glucosidase: IHE65_11875, IHE65_13860, IHE65_21105, IHE65_31440, IHE65_38785, IHE65_40405, IHE65_40410, IHE65_43580; beta-glucosidase: IHE65_28345, IHE65_30370, IHE65_40380.
  Acetaldehyde <=> Acetate. Acetaldehyde + NADP+ + H2O <=> Acetate + NADPH + H+ (R00711, EC 1.2.1.-). Catalysed by aldehyde dehydrogenase: IHE65_39380.
  Malonyl-CoA <=> Dodecanoyl-[acyl-carrier protein]. Malonyl-CoA + Acetyl-CoA <=> Dodecanoyl-[acyl-carrier protein] (R11671). Catalysed by 3-oxoacyl-[acyl-carrier protein] reductase: IHE65_08565, IHE65_11460, IHE65_21130, IHE65_30825, IHE65_33710, fabG (IHE65_34285), IHE65_35010, fabG (IHE65_35140), fabG (IHE65_37780); [acyl-carrier-protein] S-malonyltransferase: IHE65_31475, IHE65_38805.
  L-Aspartate <=> Oxaloacetate. L-Aspartate + 2-Oxoglutarate <=> Oxaloacetate + L-Glutamate (R00355, EC 2.6.1.1). Catalysed by aspartate aminotransferase: IHE65_17660.
  Phosphoenolpyruvate + Glycerone <=> Pyruvate + Glycerone phosphate (R01012, EC 2.7.1.121). Catalysed by phosphoenolpyruvate---glycerone phosphotransferase subunit DhaK: dhaK (IHE65_41955).
  Glycerone phosphate <=> sn-Glycerol 1-phosphate. sn-Glycerol 1-phosphate + NAD+ <=> Glycerone phosphate + NADH + H+ (R05679, EC 1.1.1.261). Catalysed by glycerol-1-phosphate dehydrogenase [NAD(P)+]: IHE65_05745.
  Glycerone phosphate <=> sn-Glycerol 1-phosphate. sn-Glycerol 1-phosphate + NADP+ <=> Glycerone phosphate + NADPH + H+ (R05680, EC 1.1.1.261). Catalysed by glycerol-1-phosphate dehydrogenase [NAD(P)+]: IHE65_05745.
  Pyruvate <=> Phosphoenolpyruvate. ATP + Pyruvate + H2O <=> AMP + Phosphoenolpyruvate + Orthophosphate (R00199, EC 2.7.9.2). Catalysed by pyruvate, water dikinase: IHE65_01405, IHE65_01410.
  Pyruvate <=> Phosphoenolpyruvate. ATP + Pyruvate <=> ADP + Phosphoenolpyruvate (R00200, EC 2.7.1.40). Catalysed by pyruvate kinase: pyk (IHE65_13245), pyk (IHE65_33795).
  Pyruvate <=> Acetyl-CoA. Pyruvate + CoA + NAD+ <=> Acetyl-CoA + CO2 + NADH + H+ (R00209, EC 1.2.1.104). Catalysed by pyruvate dehydrogenase E1 component: aceE (IHE65_31545), aceE (IHE65_32840); dihydrolipoyl dehydrogenase: lpdA; pyruvate dehydrogenase E2 component (dihydrolipoyllysine-residue acetyltransferase): IHE65_01035, sucB (IHE65_32850).
  Pyruvate <=> Acetyl-CoA. 2 Reduced ferredoxin + Acetyl-CoA + CO2 + 2 H+ <=> 2 Oxidized ferredoxin + Pyruvate + CoA (R01196, EC 1.2.7.11). Catalysed by 2-oxoglutarate/2-oxoacid ferredoxin oxidoreductase subunit alpha: IHE65_17820; 2-oxoglutarate/2-oxoacid ferredoxin oxidoreductase subunit beta: IHE65_17825.
  Oxaloacetate <=> Phosphoenolpyruvate. GTP + Oxaloacetate <=> GDP + Phosphoenolpyruvate + CO2 (R00431, EC 4.1.1.32). Catalysed by phosphoenolpyruvate carboxykinase (GTP): IHE65_16105.
  Oxaloacetate <=> Phosphoenolpyruvate. ITP + Oxaloacetate <=> IDP + Phosphoenolpyruvate + CO2 (R00726, EC 4.1.1.32). Catalysed by phosphoenolpyruvate carboxykinase (GTP): IHE65_16105.
  4-Coumarate <=> 4-Hydroxystyrene. 4-Coumarate <=> 4-Hydroxystyrene + CO2 (R02952, EC 4.1.1.102). Catalysed by flavin prenyltransferase: IHE65_18325.
  Sinapyl alcohol <=> Syringyl lignin (R03919, EC 1.11.1.21). Catalysed by catalase-peroxidase: katG (IHE65_01795), katG (IHE65_03850).
  Dopamine <=> 3,4-Dihydroxyphenylacetaldehyde. Dopamine + H2O + Oxygen <=> 3,4-Dihydroxyphenylacetaldehyde + Ammonia + Hydrogen peroxide (R04300, EC 1.4.3.4). Catalysed by monoamine oxidase: IHE65_39615.
  Chlorobiocic acid <=> Novclobiocin 105. Chlorobiocic acid + dTDP-5-dimethyl-L-lyxose <=> Novclobiocin 105 + dTDP (R06773). Catalysed by L-demethylnoviosyl transferase: IHE65_08945.
  Novobiocic acid <=> Demethyldecarbamoylnovobiocin. Novobiocic acid + dTDP-5-dimethyl-L-lyxose <=> Demethyldecarbamoylnovobiocin + dTDP (R06770, EC 2.4.1.302). Catalysed by L-demethylnoviosyl transferase: IHE65_08945.
  L-Tyrosine <=> 3,4-Dihydroxy-L-phenylalanine. L-Tyrosine + Oxygen <=> 3,4-Dihydroxy-L-phenylalanine + H2O (R00731, EC 1.14.18.1). Catalysed by tyrosinase: IHE65_29110, IHE65_43145.
  L-Tyrosine <=> 3-(4-Hydroxyphenyl)pyruvate. L-Tyrosine + 2-Oxoglutarate <=> 3-(4-Hydroxyphenyl)pyruvate + L-Glutamate (R00734, EC 2.6.1.1, 2.6.1.9). Catalysed by aspartate aminotransferase: IHE65_17660; histidinol-phosphate aminotransferase: hisC, IHE65_33545, cobC.
  Tyramine <=> Dopamine. Tyramine + Oxygen + NADH + H+ <=> Dopamine + NAD+ + H2O (R02383, EC 1.14.18.1). Catalysed by tyrosinase: IHE65_29110, IHE65_43145.
  Coumermic acid <=> Coumermycin D. Coumermic acid + 2 dTDP-5-dimethyl-L-lyxose + 2 S-Adenosyl-L-methionine <=> Coumermycin D + 2 dTDP + 2 S-Adenosyl-L-homocysteine (R06767). Catalysed by L-demethylnoviosyl transferase: IHE65_08945.
  Coniferyl alcohol <=> Guaiacyl lignin (R02596, EC 1.11.1.21). Catalysed by catalase-peroxidase: katG.
  4-Coumaryl alcohol <=> p-Hydroxyphenyl lignin (R04007, EC 1.11.1.21). Catalysed by catalase-peroxidase: katG.
  all-trans-Neurosporene <=> beta-Zeacarotene (R04801, EC 5.5.1.19). Catalysed by lycopene beta-cyclase: IHE65_02010.
  Isopentenyl diphosphate + Geranyl diphosphate <=> 2-cis,6-trans-Farnesyl diphosphate. Geranyl diphosphate + Isopentenyl diphosphate <=> 2-cis,6-trans-Farnesyl diphosphate + Diphosphate (R08528, EC 2.5.1.68). Catalysed by short-chain Z-isoprenyl diphosphate synthase: IHE65_15840.
  Dimethylallyl diphosphate <=> tRNA containing 6-isopentenyladenosine. Dimethylallyl diphosphate + tRNA adenine <=> Diphosphate + tRNA containing 6-isopentenyladenosine (R01122, EC 2.5.1.75). Catalysed by tRNA dimethylallyltransferase: miaA (IHE65_11290).
  Dimethylallyl diphosphate <=> 1-Hydroxy-2-methyl-2-butenyl 4-diphosphate. Dimethylallyl diphosphate + 2 Oxidized ferredoxin + H2O <=> 1-Hydroxy-2-methyl-2-butenyl 4-diphosphate + 2 Reduced ferredoxin + 2 H+ (R08210, EC 1.17.7.4). Catalysed by 4-hydroxy-3-methylbut-2-en-1-yl diphosphate reductase: IHE65_15750.
  Chorismate <=> 3-[(1-Carboxyvinyl)oxy]benzoate. Chorismate <=> 3-[(1-Carboxyvinyl)oxy]benzoate + H2O (R10666, EC 4.2.1.151). Catalysed by chorismate dehydratase: IHE65_18250.
  3-[(1-Carboxyvinyl)oxy]benzoate <=> 6-Amino-6-deoxyfutalosine. S-Adenosyl-L-methionine + 3-[(1-Carboxyvinyl)oxy]benzoate + H2O <=> 6-Amino-6-deoxyfutalosine + L-Methionine + HCO3- (R10667, EC 2.5.1.120). Catalysed by aminodeoxyfutalosine synthase: mqnE (IHE65_18315).
  Dehypoxanthine futalosine <=> Cyclic dehypoxanthine futalosine. Dehypoxanthine futalosine + S-Adenosyl-L-methionine <=> Cyclic dehypoxanthine futalosine + 5'-Deoxyadenosine + L-Methionine (R08588, EC 1.21.98.1). Catalysed by cyclic dehypoxanthinyl futalosine synthase: mqnC (IHE65_18235).
  Cyclic dehypoxanthine futalosine <=> 1,4-Dihydroxy-6-naphthoate. Cyclic dehypoxanthine futalosine <=> 1,4-Dihydroxy-6-naphthoate + Glycerone (R08589, EC 4.1.99.29). Catalysed by 5,8-dihydroxy-2-naphthoate synthase: IHE65_24930.
  Menaquinone <=> Menaquinol. Menaquinone + H+ + NADH <=> Menaquinol + NAD+ (R02964, EC 1.6.5.2). Catalysed by NAD(P)H dehydrogenase (quinone): IHE65_17835, IHE65_44140.
  6-Amino-6-deoxyfutalosine <=> Futalosine. 6-Amino-6-deoxyfutalosine + H2O <=> Futalosine + Ammonia (R10695, EC 3.5.4.40). Catalysed by aminodeoxyfutalosine deaminase: IHE65_11965.
  Futalosine <=> Dehypoxanthine futalosine. Futalosine + H2O <=> Dehypoxanthine futalosine + Hypoxanthine (R08587, EC 3.2.2.26). Catalysed by futalosine hydrolase: IHE65_24935.
  (2S,3S)-2,3-Dihydro-2,3-dihydroxybenzoate <=> 2,3-Dihydroxybenzoate. (2S,3S)-2,3-Dihydro-2,3-dihydroxybenzoate + NAD+ <=> 2,3-Dihydroxybenzoate + NADH + H+ (R01505, EC 1.3.1.28). Catalysed by 2,3-dihydro-2,3-dihydroxybenzoate dehydrogenase: IHE65_08540.
  Phylloquinol <=> Phylloquinone. Phylloquinone + NADH + H+ <=> Phylloquinol + NAD+ (R03816, EC 1.6.5.2). Catalysed by NAD(P)H dehydrogenase (quinone): IHE65_17835, IHE65_44140.
  L-Valine <=> 3-Methyl-2-oxobutanoic acid. L-Valine + Pyruvate <=> 3-Methyl-2-oxobutanoic acid + L-Alanine (R01215, EC 2.6.1.66). Catalysed by alanine-synthesizing transaminase: IHE65_08455, IHE65_16045.
  L-Valine <=> 3-Methyl-2-oxobutanoic acid. L-Valine + H2O + NAD+ <=> 3-Methyl-2-oxobutanoic acid + Ammonia + NADH + H+ (R01434, EC 1.4.1.23). Catalysed by valine dehydrogenase (NAD+): IHE65_23520.
  2-Oxoglutarate <=> Succinyl-CoA. 2 Reduced ferredoxin + Succinyl-CoA + CO2 + 2 H+ <=> 2 Oxidized ferredoxin + 2-Oxoglutarate + CoA (R01197, EC 1.2.7.11, 1.2.7.3). Catalysed by 2-oxoglutarate/2-oxoacid ferredoxin oxidoreductase subunit alpha: IHE65_17820; 2-oxoglutarate/2-oxoacid ferredoxin oxidoreductase subunit beta: IHE65_17825.
  2-Oxoglutarate <=> Succinyl-CoA. 2-Oxoglutarate + CoA + NAD+ <=> Succinyl-CoA + CO2 + NADH + H+ (R08549, EC 1.2.1.105). Catalysed by dihydrolipoyl dehydrogenase: lpdA; multifunctional 2-oxoglutarate metabolism enzyme: IHE65_13880.
  L-Glutamate <=> 2-Oxoglutarate. 2 L-Glutamate + NADP+ <=> L-Glutamine + 2-Oxoglutarate + NADPH + H+ (R00114, EC 1.4.1.13). Catalysed by glutamate synthase (NADPH) large chain: IHE65_21245, gltB (IHE65_33670); glutamate synthase (NADPH) small chain: IHE65_33675, IHE65_34045.
  L-Glutamate <=> L-Glutamyl 5-phosphate. ATP + L-Glutamate <=> ADP + L-Glutamyl 5-phosphate (R00239, EC 2.7.2.11). Catalysed by glutamate 5-kinase: proB (IHE65_29600).
  L-Glutamate <=> N-Acetyl-L-glutamate. Acetyl-CoA + L-Glutamate <=> CoA + N-Acetyl-L-glutamate (R00259, EC 2.3.1.1). Catalysed by amino-acid N-acetyltransferase: IHE65_18920; glutamate N-acetyltransferase / amino-acid N-acetyltransferase: argJ (IHE65_36590); N-acetylglutamate synthase: IHE65_14675.
  N-Acetyl-L-glutamate <=> N-Acetyl-L-glutamate 5-phosphate. ATP + N-Acetyl-L-glutamate <=> ADP + N-Acetyl-L-glutamate 5-phosphate (R02649, EC 2.7.2.8). Catalysed by acetylglutamate kinase: IHE65_28605, argB (IHE65_36595).
  L-Glutamate + L-Aspartate 4-semialdehyde <=> 2-Oxoglutarate + L-2,4-Diaminobutanoate (R06977, EC 2.6.1.76). Catalysed by diaminobutyrate-2-oxoglutarate transaminase: IHE65_11225, ectB (IHE65_34800), IHE65_39935.
  Links L-2,4-Diaminobutanoate and 1,3-Diaminopropane. L-2,4-Diaminobutanoate <=> 1,3-Diaminopropane + CO2 (R07650, EC 4.1.1.86). Catalysed by L-2,4-diaminobutyrate decarboxylase: desA, IHE65_33775.
  Uroporphyrinogen I <=> Coproporphyrinogen I. Uroporphyrinogen I <=> Coproporphyrinogen I + 4 CO2 (R04972, EC 4.1.1.37). Catalysed by uroporphyrinogen decarboxylase: hemE.
  Coproporphyrinogen III <=> Coproporphyrin III. Coproporphyrinogen III + 3 Oxygen <=> Coproporphyrin III + 3 Hydrogen peroxide (R04178, EC 1.3.3.15). Catalysed by protoporphyrinogen/coproporphyrinogen III oxidase: hemG.
  Protoporphyrin <=> Magnesium protoporphyrin. ATP + Protoporphyrin + Magnesium cation + H2O <=> ADP + Orthophosphate + Magnesium protoporphyrin + 2 H+ (R03877, EC 6.6.1.1). Catalysed by magnesium chelatase subunit D: IHE65_34895.
  Heme <=> Heme O. Heme + H2O + trans,trans-Farnesyl diphosphate <=> Heme O + Diphosphate (R07411, EC 2.5.1.141). Catalysed by heme o synthase: IHE65_34375.
  Heme O <=> Heme A. Heme O + H2O + 2 Acceptor <=> Heme A + 2 Reduced acceptor (R07412, EC 1.17.99.9). Catalysed by heme a synthase: IHE65_34395.
  Heme <=> Biliverdin. Heme + 6 Reduced ferredoxin + 3 Oxygen + 6 H+ <=> Biliverdin + Fe2+ + CO + 6 Oxidized ferredoxin + 3 H2O (R11579, EC 1.14.15.20). Catalysed by heme oxygenase (biliverdin-producing, ferredoxin): IHE65_32450.
  3-Phospho-D-glycerate <=> 3-Phospho-D-glyceroyl phosphate. ATP + 3-Phospho-D-glycerate <=> ADP + 3-Phospho-D-glyceroyl phosphate (R01512, EC 2.7.2.3). Catalysed by phosphoglycerate kinase: IHE65_34260.
  3-Phospho-D-glycerate <=> 3-Phosphonooxypyruvate. 3-Phospho-D-glycerate + NAD+ <=> 3-Phosphonooxypyruvate + NADH + H+ (R01513, EC 1.1.1.95). Catalysed by D-3-phosphoglycerate dehydrogenase / 2-oxoglutarate reductase: serA (IHE65_12665), IHE65_28100, IHE65_38975.
  L-Serine <=> Pyruvate. L-Serine <=> Pyruvate + Ammonia (R00220, EC 4.3.1.17, 4.3.1.19). Catalysed by L-serine dehydratase: IHE65_02290, IHE65_12895; threonine dehydratase: IHE65_02985, ilvA (IHE65_16195).
  L-Serine <=> O-Phospho-L-serine. O-Phospho-L-serine + H2O <=> L-Serine + Orthophosphate (R00582, EC 3.1.3.3). Catalysed by phosphoserine phosphatase: serB (IHE65_35180).
  O-Phospho-L-serine <=> 3-Phosphonooxypyruvate. O-Phospho-L-serine + 2-Oxoglutarate <=> 3-Phosphonooxypyruvate + L-Glutamate (R04173, EC 2.6.1.52). Catalysed by phosphoserine aminotransferase: serC (IHE65_25075).
  L-Serine <=> L-Cysteine. L-Serine + Hydrogen sulfide <=> L-Cysteine + H2O (R00891, EC 4.2.1.22). Catalysed by cystathionine beta-synthase: IHE65_26880.
  L-Serine <=> L-Cystathionine. L-Serine + L-Homocysteine <=> L-Cystathionine + H2O (R01290, EC 4.2.1.22). Catalysed by cystathionine beta-synthase: IHE65_26880.
  L-Cystathionine <=> L-Cysteine. L-Cystathionine + H2O <=> L-Cysteine + Ammonia + 2-Oxobutanoate (R01001, EC 4.4.1.1). Catalysed by cystathionine gamma-lyase: IHE65_22795.
  L-Homocysteine <=> L-Methionine. 5-Methyltetrahydrofolate + L-Homocysteine <=> Tetrahydrofolate + L-Methionine (R00946, EC 2.1.1.13). Catalysed by 5-methyltetrahydrofolate--homocysteine methyltransferase: metH (IHE65_36140).
  2-(2'-Methylthio)ethylmalic acid <=> 3-(2'-Methylthio)ethylmalic acid (R08620, EC 4.2.1.170). Catalysed by 3-isopropylmalate/(R)-2-methylmalate dehydratase large subunit: leuC.
  2-Oxo-5-methylthiopentanoic acid <=> Homomethionine. 2-Oxo-5-methylthiopentanoic acid + L-Amino acid <=> Homomethionine + 2-Oxo acid (R08622, EC 2.6.1.-). Catalysed by branched-chain amino acid aminotransferase: IHE65_12600, IHE65_36780.
  L-Homocysteine <=> L-Methionine. S-Methyl-L-methionine + L-Homocysteine <=> 2 L-Methionine (R11063, EC 2.1.1.10). Catalysed by homocysteine S-methyltransferase: mmuM (IHE65_09525).
  D-Glycerate <=> 2-Phospho-D-glycerate. D-Glycerate + ATP <=> 2-Phospho-D-glycerate + ADP (R08572, EC 2.7.1.165). Catalysed by glycerate 2-kinase: IHE65_01540, IHE65_08020, IHE65_33050.
  2-Phospho-D-glycerate <=> Phosphoenolpyruvate. 2-Phospho-D-glycerate <=> Phosphoenolpyruvate + H2O (R00658, EC 4.2.1.11). Catalysed by enolase 1/2/3: eno (IHE65_26805), eno (IHE65_38950).
  2-Phospho-D-glycerate <=> 3-Phospho-D-glycerate (R01518, EC 5.4.2.11). Catalysed by 2,3-bisphosphoglycerate-dependent phosphoglycerate mutase: IHE65_24505.
  Ammonia <=> Carbamoyl phosphate. ATP + Ammonia + HCO3- <=> ADP + Carbamoyl phosphate + H2O (R00150, EC 2.7.2.2). Catalysed by carbamate kinase: IHE65_40105.
  Ammonia <=> L-Glutamine. L-Glutamine + H2O <=> L-Glutamate + Ammonia (R00256, EC 3.5.1.2, 6.3.5.5). Catalysed by glutaminase: IHE65_41825; carbamoyl-phosphate synthase large subunit: carB; carbamoyl-phosphate synthase small subunit: carA; phosphoribosylformylglycinamidine synthase subunit PurQ / glutaminase: purQ (IHE65_23480).
  Acarbose <=> Acarbose 7IV-phosphate. ATP + Acarbose <=> ADP + Acarbose 7IV-phosphate (R11184, EC 2.7.1.187). Catalysed by acarbose 7IV-phosphotransferase: IHE65_10030.
  L-Proline <=> (S)-1-Pyrroline-5-carboxylate. L-Proline + NAD+ <=> (S)-1-Pyrroline-5-carboxylate + NADH + H+ (R01248, EC 1.5.1.2). Catalysed by pyrroline-5-carboxylate reductase: proC (IHE65_18775).
  L-Proline <=> (S)-1-Pyrroline-5-carboxylate. L-Proline + NADP+ <=> (S)-1-Pyrroline-5-carboxylate + NADPH + H+ (R01251, EC 1.5.1.2). Catalysed by pyrroline-5-carboxylate reductase: proC.
  L-Proline <=> (S)-1-Pyrroline-5-carboxylate. L-Proline + Quinone <=> (S)-1-Pyrroline-5-carboxylate + Hydroquinone (R01253, EC 1.5.5.2). Catalysed by proline dehydrogenase: IHE65_12625.
  ATP + Glycerol <=> ADP + sn-Glycerol 3-phosphate (R00847, EC 2.7.1.30). Catalysed by glycerol kinase: glpK (IHE65_36125), glpK (IHE65_37545).
  Links sn-Glycerol 3-phosphate and Glycerol. sn-Glycerol 3-phosphate + H2O <=> Glycerol + Orthophosphate (R00841, EC 3.1.3.21). Catalysed by glycerol-1-phosphatase: IHE65_35295.
  Links D-Glyceraldehyde and D-Glycerate. D-Glyceraldehyde + NAD+ + H2O <=> D-Glycerate + NADH + H+ (R01752, EC 1.2.1.3). Catalysed by aldehyde dehydrogenase (NAD+): IHE65_00430, IHE65_04100, IHE65_16390, IHE65_19125, IHE65_31875, IHE65_35795.
  Links Triacylglycerol and 1,2-Diacyl-sn-glycerol. Triacylglycerol + H2O <=> 1,2-Diacyl-sn-glycerol + Fatty acid (R02250, EC 3.1.1.3). Catalysed by triacylglycerol lipase: IHE65_38245.
  CDP-diacylglycerol <=> Phosphatidylserine. CDP-diacylglycerol + L-Serine <=> CMP + Phosphatidylserine (R01800, EC 2.7.8.8). Catalysed by CDP-diacylglycerol---serine O-phosphatidyltransferase: pssA (IHE65_08010).
  Phosphatidylserine <=> Phosphatidylethanolamine. Phosphatidylserine <=> Phosphatidylethanolamine + CO2 (R02055, EC 4.1.1.65). Catalysed by phosphatidylserine decarboxylase: IHE65_08005.
  Phosphatidate <=> CDP-diacylglycerol. CTP + Phosphatidate <=> Diphosphate + CDP-diacylglycerol (R01799, EC 2.7.7.41). Catalysed by phosphatidate cytidylyltransferase: IHE65_12140.
  Phosphatidate <=> 1-Acyl-sn-glycerol 3-phosphate. Phosphatidate + CoA <=> 1-Acyl-sn-glycerol 3-phosphate + Acyl-CoA (R02241, EC 2.3.1.51). Catalysed by 1-acyl-sn-glycerol-3-phosphate acyltransferase: IHE65_33180, IHE65_35445, IHE65_36655, IHE65_38375.
  Phosphatidylcholine <=> 1,2-Diacyl-sn-glycerol. Phosphatidylcholine + H2O <=> 1,2-Diacyl-sn-glycerol + Choline phosphate (R01312, EC 3.1.4.3). Catalysed by phospholipase C: IHE65_06060.
  Links Triacylglycerol and 1,2-Diacyl-sn-glycerol. Triacylglycerol + CoA <=> 1,2-Diacyl-sn-glycerol + Acyl-CoA (R02251, EC 2.3.1.20). Catalysed by wax synthase / diacylglycerol O-acyltransferase: IHE65_05095.
  Phosphatidylethanolamine <=> 1,2-Diacyl-sn-glycerol. Phosphatidylethanolamine + H2O <=> 1,2-Diacyl-sn-glycerol + Ethanolamine phosphate (R02052, EC 3.1.4.3). Catalysed by phospholipase C: IHE65_06060.
